Rhodosporidium toruloides-GEM_v1.3.0 (SysBioChalmers/MESBcourse): Reactions with no subsystem (part 1 of 10)
Organism: Rhodotorula toruloides NP11
1606 reactions and 311 genes.

1. 1,6-beta-glucan synthase
   UDP-D-glucose [cytoplasm] → (1->6)-beta-D-glucan [cell envelope] + H+ [cytoplasm] + UDP [cytoplasm]
   Genes: RHTO_00515 or RHTO_07323
   MetaNetX MNXR120540;MNXR137409
   Note: Included by getModelFromHomology

2. carbohydrate pseudoreaction
   1.07835 (1->3)-beta-D-glucan [cell envelope] + 0.360191 (1->6)-beta-D-glucan [cell envelope] + 0.430215 glycogen [cytoplasm] + 1.02422 mannan [cytoplasm] + 0.173251 trehalose [cytoplasm] → carbohydrate [cytoplasm]
   Note: Modeling reaction

3. biomass pseudoreaction
   129.7 ATP + 129.7 H2O + lipid + 0.00099 riboflavin + 0.02 sulphate + 1e-06 heme a + protein + carbohydrate + RNA + DNA → 129.7 ADP + biomass + 129.7 H+ + 129.7 phosphate  (cytoplasm)
   Note: Modeling reaction

4. 3-hexaprenyl-4,5-dihydroxybenzoate hydroxylase
   3-hexaprenyl-4-hydroxybenzoic acid + 0.5 oxygen → 3-hexaprenyl-4,5-dihydroxybenzoic acid  (cytoplasm)
   Genes: RHTO_03202 or RHTO_04491
   MetaNetX MNXR94965
   Note: Included by getModelFromHomology

5. 3-hexaprenyl-4,5-dihydroxybenzoate transport
   3-hexaprenyl-4,5-dihydroxybenzoic acid [cytoplasm] ⇌ 3-hexaprenyl-4,5-dihydroxybenzoic acid [mitochondrion]
   Note: Modeling reaction required for intercellular transport, gene unknown

6. 4-aminobenzoate synthase, EC 4.1.3.38
   4-amino-4-deoxychorismate → 4-aminobenzoate + H+ + pyruvate  (cytoplasm)
   Genes: RHTO_04877
   Rhea 16201; KEGG R05553; MetaNetX MNXR95436
   Note: Identified by MENECO to produce biomass components

7. 4-aminobenzoate transport
   4-aminobenzoate [cytoplasm] ⇌ 4-aminobenzoate [extracellular]
   Note: Modeling reaction required for intercellular transport, gene unknown

8. 4-aminobenzoate transport
   4-aminobenzoate [cytoplasm] ⇌ 4-aminobenzoate [mitochondrion]
   Note: Modeling reaction required for intercellular transport, gene unknown

9. D-lactate/pyruvate antiport
   (R)-lactate [cytoplasm] + pyruvate [mitochondrion] ⇌ (R)-lactate [mitochondrion] + pyruvate [cytoplasm]
   Note: Modeling reaction required for intercellular transport, gene unknown

10. pyruvate transport
   H+ [extracellular] + pyruvate [extracellular] ⇌ H+ [cytoplasm] + pyruvate [cytoplasm]
   Genes: RHTO_06945
   Note: Identified from homology to Yarrowia lipolytica

11. pyruvate transport
   H+ [cytoplasm] + pyruvate [cytoplasm] → H+ [mitochondrion] + pyruvate [mitochondrion]
   Genes: RHTO_02579 and RHTO_00085
   Note: Identified from homology, manual curation

12. 4-hydroxy-4-methyl-2-oxoglutarate pyruvate-lyase (pyruvate-forming), EC 4.1.3.17, 4.1.1.3
   4-hydroxy-4-methyl-2-oxoglutarate ⇌ 2 pyruvate  (cytoplasm)
   Genes: RHTO_03212
   Rhea 22748; KEGG R00008; MetaNetX MNXR106336
   Note: Included by getModelFromHomology

13. L-Alanine:2-oxoglutarate aminotransferase, EC 2.6.1.2
   2-oxoglutarate + L-alanine ⇌ L-glutamate + pyruvate  (cytoplasm)
   Genes: RHTO_04103
   Rhea 19453; KEGG R00258; MetaNetX MNXR95698
   Note: Included by getModelFromHomology

14. 2-keto-4-methylthiobutyrate transamination
   4-methylthio-2-oxobutanoate + L-glutamate → 2-oxoglutarate + L-methionine  (cytoplasm)
   Genes: RHTO_05760 or RHTO_08045
   Rhea 25796; KEGG R07396; MetaNetX MNXR95923
   Note: Included by getModelFromHomology

15. taurine dioxygenase, EC 1.14.11.-
   2-oxoglutarate + oxygen + taurine → aminoacetaldehyde + CO2 + H+ + succinate + sulphite  (cytoplasm)
   Genes: RHTO_01986 or RHTO_06905
   Rhea 15909; KEGG R05320; MetaNetX MNXR104730
   Note: Included by getModelFromHomology

16. soluble fumarate reductase, EC 1.3.1.6
   FADH2 + fumarate ⇌ FAD + succinate  (cytoplasm)
   Genes: RHTO_01560
   Rhea 30343; KEGG R00408; MetaNetX MNXR99636;MNXR99647
   Note: Manual curation

17. succinate transport
   phosphate [mitochondrion] + succinate [cytoplasm] → phosphate [cytoplasm] + succinate [mitochondrion]
   Genes: RHTO_06493
   Note: Included by getModelFromHomology

18. fumarate reductase, EC 1.3.1.6
   FADH2 + fumarate ⇌ FAD + succinate  (mitochondrion)
   Genes: RHTO_05714
   Rhea 30343; KEGG R00408; MetaNetX MNXR99636;MNXR99647
   Note: Manual curation

19. succinate-fumarate transport
   fumarate [mitochondrion] + succinate [cytoplasm] → fumarate [cytoplasm] + succinate [mitochondrion]
   Genes: RHTO_05007
   Note: Included by getModelFromHomology

20. formate transport
   fumarate [extracellular] ⇌ fumarate [cytoplasm]
   Note: Modeling reaction required for intercellular transport, gene unknown

21. succinate transport
   succinate [extracellular] ⇌ succinate [cytoplasm]
   Note: Modeling reaction required for intercellular transport, gene unknown

22. O-Succinyl-L-homoserine succinate-lyase (deaminating; 2-oxobutanoate-forming), EC 2.5.1.48
   H2O + O-succinyl-L-homoserine ⇌ 2-oxobutanoate + ammonium + H+ + succinate  (cytoplasm)
   Genes: RHTO_00815
   KEGG R00999; MetaNetX MNXR104384
   Note: Included by getModelFromHomology

23. 2-oxobutanoate transporter
   2-oxobutanoate [cytoplasm] ⇌ 2-oxobutanoate [mitochondrion]
   Note: Modeling reaction required for intercellular transport, gene unknown

24. sulfite transport
   sulphite [cytoplasm] → sulphite [extracellular]
   Genes: RHTO_07681
   Note: Included by getModelFromHomology

25. 2-oxoadipate and 2-oxoglutarate transport
   2-oxoadipic acid [mitochondrion] + 2-oxoglutarate [cytoplasm] ⇌ 2-oxoadipic acid [cytoplasm] + 2-oxoglutarate [mitochondrion]
   Genes: RHTO_03731
   Note: Included by getModelFromHomology

26. AKG transporter, mitochonrial
   2-oxoglutarate [cytoplasm] + citrate [mitochondrion] ⇌ 2-oxoglutarate [mitochondrion] + citrate [cytoplasm]
   Genes: RHTO_05609 or RHTO_08140
   Note: Included by getModelFromHomology

27. oxoglutarate/malate exchange
   (S)-malate [cytoplasm] + 2-oxoglutarate [mitochondrion] → (S)-malate [mitochondrion] + 2-oxoglutarate [cytoplasm]
   Genes: RHTO_03731
   Note: Included by getModelFromHomology

28. 2-oxoglutarate transport
   2-oxoglutarate [cytoplasm] ⇌ 2-oxoglutarate [nucleus]
   Note: Modeling reaction required for intercellular transport, gene unknown

29. 2-oxoglutarate transport
   2-oxoglutarate [extracellular] ⇌ 2-oxoglutarate [cytoplasm]
   Note: Modeling reaction required for intercellular transport, gene unknown

30. AKG transporter, peroxisome
   2-oxoglutarate [cytoplasm] ⇌ 2-oxoglutarate [peroxisome]
   Note: Modeling reaction required for intercellular transport, gene unknown

31. alpha-ketoglutarate/malate transporter
   (S)-malate [extracellular] + 2-oxoglutarate [cytoplasm] ⇌ (S)-malate [cytoplasm] + 2-oxoglutarate [extracellular]
   Note: Modeling reaction required for intercellular transport, gene unknown

32. malate transport
   (S)-malate [cytoplasm] + phosphate [mitochondrion] → (S)-malate [mitochondrion] + phosphate [cytoplasm]
   Genes: RHTO_06493
   Note: Included by getModelFromHomology

33. citrate/malate antiport
   (S)-malate [cytoplasm] + citrate [peroxisome] ⇌ (S)-malate [peroxisome] + citrate [cytoplasm]
   Note: Modeling reaction required for intercellular transport, gene unknown

34. malate/oxaloacetate shuttle
   (S)-malate [peroxisome] + oxaloacetate [cytoplasm] ⇌ (S)-malate [cytoplasm] + oxaloacetate [peroxisome]
   Note: Modeling reaction required for intercellular transport, gene unknown

35. L-malate transport
   (S)-malate [extracellular] ⇌ (S)-malate [cytoplasm]
   Note: Modeling reaction required for intercellular transport, gene unknown

36. citrate transport
   citrate [extracellular] ⇌ citrate [cytoplasm]
   Note: Modeling reaction required for intercellular transport, gene unknown

37. citrate/isocitrate antiport
   citrate [cytoplasm] + isocitrate [peroxisome] ⇌ citrate [peroxisome] + isocitrate [cytoplasm]
   Note: Modeling reaction required for intercellular transport, gene unknown

38. Deaminated glutathione amidase (dGSH amidase) (EC 3.5.1.-) (Nitrilase homolog 1)
   H2O + N-(4-oxoglutarate)-L-cysteinylglycine ⇌ 2-oxoglutarate + L-cysteinylglycine  (cytoplasm)
   Genes: RHTO_04812
   Note: Included by getModelFromHomology

39. Monoamide of a dicarboxylic acid amidohydrolase, EC 3.5.1.3
   H2O + 2-Oxoglutaramate ⇌ 2-oxoglutarate + ammonium  (cytoplasm)
   Genes: RHTO_07050
   Rhea 32963; KEGG R00269; MetaNetX MNXR105306
   Note: Included by getModelFromHomology

40. L-cysteinylglycine dipeptidase, EC 3.4.13.-
   H2O + L-cysteinylglycine ⇌ L-cysteine + L-glycine  (cytoplasm)
   Genes: RHTO_06921
   Rhea 28783; KEGG R00899; MetaNetX MNXR95828
   Note: Included by getModelFromHomology

41. L-cystine transport
   H+ [extracellular] + L-cysteine [extracellular] ⇌ H+ [cytoplasm] + L-cysteine [cytoplasm]
   Genes: RHTO_00393 or RHTO_00398 or RHTO_01079 or RHTO_01344 or RHTO_01346 or RHTO_02350 or RHTO_07341 or RHTO_07825 or RHTO_07915
   Note: Included by getModelFromHomology

42. glycine transport
   H+ [extracellular] + L-glycine [extracellular] ⇌ H+ [cytoplasm] + L-glycine [cytoplasm]
   Genes: RHTO_00393 or RHTO_00398 or RHTO_01079 or RHTO_01344 or RHTO_01346 or RHTO_02350 or RHTO_03793 or RHTO_07341 or RHTO_07825 or RHTO_07915
   Note: Included by getModelFromHomology

43. glycine transport
   L-glycine [cytoplasm] ⇌ L-glycine [mitochondrion]
   Note: Modeling reaction required for intercellular transport, gene unknown

44. Cys-Gly metallodipeptidase DUG1 (EC 3.4.13.-) (Deficient in utilization of glutathione protein 1) (GSH degradosomal complex subunit DUG1)
   H2O + R-S-Cysteinylglycine ⇌ L-glycine + S-Substituted L-cysteine  (cytoplasm)
   Genes: RHTO_06921
   KEGG R04951; MetaNetX MNXR109244
   Note: Included by getModelFromHomology

45. D-aminoacyl-tRNA deacylase (DTD) (EC 3.1.1.96) (D-tyrosyl-tRNA(Tyr) deacylase) (Gly-tRNA(Ala) deacylase) (EC 3.1.1.-)
   H2O + Glycyl-tRNA(Ala) ⇌ L-glycine + tRNA(Ala)  (cytoplasm)
   Genes: RHTO_05018
   Note: Included by getModelFromHomology

46. Thiamine thiazole synthase (Thiazole biosynthetic enzyme)
   L-glycine + NAD + Sulfur donor ⇌ 3 H2O + nicotinamide + ADP-5-ethyl-4-methylthiazole-2-carboxylate  (cytoplasm)
   Genes: RHTO_05679
   KEGG R10685; MetaNetX MNXR139808
   Note: Included by getModelFromHomology

47. nicotinamide N-methyltransferase, EC 2.1.1.-
   nicotinamide + S-adenosyl-L-methionine → 1-methylnicotinamide + S-adenosyl-L-homocysteine  (cytoplasm)
   Genes: RHTO_06308
   Rhea 23884; KEGG R01269; MetaNetX MNXR101981
   Note: Included by getModelFromHomology

48. S-adenosyl-L-homocysteine transport
   S-adenosyl-L-homocysteine [cytoplasm] ⇌ S-adenosyl-L-homocysteine [mitochondrion]
   Note: Modeling reaction required for intercellular transport, gene unknown

49. S-adenosyl-L-homocysteine transport, cytoplasm-ER membrane
   S-adenosyl-L-homocysteine [cytoplasm] ⇌ S-adenosyl-L-homocysteine [endoplasmic reticulum membrane]
   Note: Modeling reaction required for intercellular transport, gene unknown

50. S-Adenosyl-L-methionine:protein-C-terminal-S-farnesyl-L-cysteine O-methyltransferase, EC 2.1.1.100
   S-adenosyl-L-methionine + Protein C-terminal S-farnesyl-L-cysteine ⇌ S-adenosyl-L-homocysteine + Protein C-terminal S-farnesyl-L-cysteine methyl ester  (cytoplasm)
   Genes: RHTO_04658
   KEGG R04496; MetaNetX MNXR108926
   Note: Included by getModelFromHomology

51. S-adenosyl-L-methionine:carnosine N-methyltransferase, EC 2.1.1.22
   S-adenosyl-L-methionine + carnosine ⇌ H+ + S-adenosyl-L-homocysteine + anserine  (cytoplasm)
   Genes: RHTO_05909
   Rhea 14205; KEGG R02144; MetaNetX MNXR107333
   Note: Included by getModelFromHomology

52. nicotinamide diffusion
   nicotinamide [cytoplasm] ⇌ nicotinamide [nucleus]
   Note: Modeling reaction required for intercellular transport, gene unknown

53. Deaminated glutathione amidase (dGSH amidase) (EC 3.5.1.-) (Nitrilase homolog 1)
   H2O + N-(4-oxoglutarate)-L-cysteinylglycine ⇌ 2-oxoglutarate + L-cysteinylglycine  (mitochondrion)
   Genes: RHTO_04812
   Note: Included by getModelFromHomology

54. L-methionine transport
   H+ [extracellular] + L-methionine [extracellular] ⇌ H+ [cytoplasm] + L-methionine [cytoplasm]
   Genes: RHTO_00393 or RHTO_00398 or RHTO_01079 or RHTO_01344 or RHTO_01346 or RHTO_02350 or RHTO_07341 or RHTO_07825 or RHTO_07915
   Note: Included by getModelFromHomology

55. L-methionine:thioredoxin-disulfide S-oxidoreductase, EC 1.8.4.11
   H2O + L-methionine + TRX1 disulphide ⇌ TRX1 + L-methionine (S)-S-oxide  (cytoplasm)
   Genes: RHTO_00199
   KEGG R07606; MetaNetX MNXR139547
   Note: Included by getModelFromHomology

56. hydrogen peroxide reductase (thioredoxin), EC 1.11.1.15
   hydrogen peroxide + TRX1 → 2 H2O + TRX1 disulphide  (cytoplasm)
   Genes: RHTO_05117 and RHTO_03771
   MetaNetX MNXR104815
   Note: Included by getModelFromHomology

57. oxidized thioredoxin transport
   TRX1 disulphide [cytoplasm] ⇌ TRX1 disulphide [peroxisome]
   Note: Modeling reaction required for intercellular transport, gene unknown

58. L-methionine:oxidized-thioredoxin S-oxidoreductase, EC 1.8.4.14
   H2O + L-methionine + TRX1 disulphide ⇌ TRX1 + L-Methionine S-oxide  (cytoplasm)
   Genes: RHTO_03089
   KEGG R02025; MetaNetX MNXR101484
   Note: Included by getModelFromHomology

59. ribonucleoside-triphosphate reductase (ATP)
   ATP + TRX1 → dATP + H2O + TRX1 disulphide  (cytoplasm)
   Genes: RHTO_03771
   KEGG R02014; MetaNetX MNXR104070
   Note: Included by getModelFromHomology

60. Inosine triphosphate pyrophosphatase (ITPase) (Inosine triphosphatase) (EC 3.6.1.9) (Hydroxylaminopurine sensitivity protein 1) (Non-canonical purine NTP pyrophosphatase) (Non-standard purine NTP pyrophosphatase) (Nucleoside-triphosphate diphosphatase) (Nucleoside-triphosphate pyrophosphatase) (NTPase)
   dATP + H2O → dAMP + diphosphate + H+  (cytoplasm)
   Genes: RHTO_07202
   Rhea 28334; MetaNetX MNXR97173
   Note: Included by getModelFromHomology

61. deoxyadenylate kinase
   ATP + dAMP ⇌ ADP + dADP  (cytoplasm)
   Genes: RHTO_04701
   Rhea 23100; KEGG R01547; MetaNetX MNXR96117
   Note: Included by getModelFromHomology

62. dADP transport
   dADP [cytoplasm] ⇌ dADP [nucleus]
   Note: Modeling reaction required for intercellular transport, gene unknown

63. DNA pseudoreaction
   0.0023 dAMP + 0.0037 dCMP + 0.0037 dGMP + 0.0023 dTMP → DNA  (cytoplasm)
   Note: Modeling reaction

64. ribonucleoside-triphosphate reductase (CTP)
   CTP + TRX1 → dCTP + H2O + TRX1 disulphide  (cytoplasm)
   Genes: RHTO_03771
   KEGG R02022; MetaNetX MNXR104076
   Note: Included by getModelFromHomology

65. ribonucleoside-triphosphate reductase (GTP)
   GTP + TRX1 → dGTP + H2O + TRX1 disulphide  (cytoplasm)
   Genes: RHTO_03771
   KEGG R02020; MetaNetX MNXR104073
   Note: Included by getModelFromHomology

66. 2'-Deoxyguanosine 5'-triphosphate diphosphohydrolase, EC 3.6.1.19, 3.6.1.9
   dGTP + H2O → dGMP + diphosphate + H+  (cytoplasm)
   Genes: RHTO_07202
   Rhea 28362; KEGG R01855; MetaNetX MNXR102049
   Note: Included by getModelFromHomology

67. ribonucleoside-triphosphate reductase (UTP)
   UTP + TRX1 → dUTP + H2O + TRX1 disulphide  (cytoplasm)
   Genes: RHTO_03771
   KEGG R02023; MetaNetX MNXR104079
   Note: Included by getModelFromHomology

68. reduced thioredoxin transport
   TRX1 [cytoplasm] ⇌ TRX1 [peroxisome]
   Note: Modeling reaction required for intercellular transport, gene unknown

69. aspartate-glutamate transporter
   L-aspartate [mitochondrion] + L-glutamate [cytoplasm] → L-aspartate [cytoplasm] + L-glutamate [mitochondrion]
   Genes: RHTO_04513
   Note: Included by getModelFromHomology

70. L-aspartate transport
   H+ [extracellular] + L-aspartate [extracellular] ⇌ H+ [cytoplasm] + L-aspartate [cytoplasm]
   Genes: RHTO_00393 or RHTO_00398 or RHTO_01079 or RHTO_01344 or RHTO_01346 or RHTO_02350 or RHTO_07341 or RHTO_07825 or RHTO_07915
   Note: Included by getModelFromHomology

71. aspartate-glutamate transporter
   L-aspartate [cytoplasm] + L-glutamate [peroxisome] ⇌ L-aspartate [peroxisome] + L-glutamate [cytoplasm]
   Note: Modeling reaction required for intercellular transport, gene unknown

72. L-glutamate transport
   L-glutamate [cytoplasm] → L-glutamate [mitochondrion]
   Genes: RHTO_04513
   Note: Included by getModelFromHomology

73. L-glutamate transport
   H+ [extracellular] + L-glutamate [extracellular] ⇌ H+ [cytoplasm] + L-glutamate [cytoplasm]
   Genes: RHTO_00393 or RHTO_00398 or RHTO_01079 or RHTO_01344 or RHTO_01346 or RHTO_02350 or RHTO_07341 or RHTO_07825 or RHTO_07915
   Note: Included by getModelFromHomology

74. L-glutamate transport
   L-glutamate [cytoplasm] ⇌ L-glutamate [nucleus]
   Note: Modeling reaction required for intercellular transport, gene unknown

75. D-ribose 5-phosphate,D-glyceraldehyde 3-phosphate pyridoxal 5-phosphate-lyase (glutamine-hydrolyzing), EC 4.3.3.6, 3.5.1.2
   glyceraldehyde 3-phosphate + L-glutamine + aldehydo-D-ribose 5-phosphate ⇌ H+ + 3 H2O + L-glutamate + phosphate + pyridoxal 5'-phosphate  (cytoplasm)
   Genes: RHTO_04320
   Rhea 31507; KEGG R10089; MetaNetX MNXR113465;MNXR140225
   Note: Included by getModelFromHomology

76. D-ribulose 5-phosphate,D-glyceraldehyde 3-phosphate pyridoxal 5-phosphate-lyase, EC 3.5.1.2, 4.3.3.6
   D-ribulose 5-phosphate + glyceraldehyde 3-phosphate + L-glutamine ⇌ H+ + 3 H2O + L-glutamate + phosphate + pyridoxal 5'-phosphate  (cytoplasm)
   Genes: RHTO_04321
   KEGG R07456; MetaNetX MNXR103369
   Note: Included by getModelFromHomology

77. 4PP-IP5 depyrophosphorylation to IP6, EC 2.7.4.21, 2.7.4.24, 3.6.1.52, 3.6.1.60
   4-diphospho-1D-myo-inositol pentakisphosphate + H2O ⇌ 2 H+ + myo-inositol hexakisphosphate + phosphate  (cytoplasm)
   Genes: RHTO_06799
   Note: Included by getModelFromHomology

78. 6PP-IP5 depyrophosphorylation to IP6, EC 2.7.4.21, 2.7.4.24, 3.6.1.52, 3.6.1.60
   6-diphospho-1D-myo-inositol pentakisphosphate + H2O ⇌ 2 H+ + myo-inositol hexakisphosphate + phosphate  (cytoplasm)
   Genes: RHTO_06799
   Note: Included by getModelFromHomology

79. inositol hexakisphosphate transport
   myo-inositol hexakisphosphate [cytoplasm] ⇌ myo-inositol hexakisphosphate [nucleus]
   Note: Modeling reaction required for intercellular transport, gene unknown

80. 5-methylthioribose-1-phosphate isomerase
   S-methyl-5-thio-alpha-D-ribose 1-phosphate ⇌ S-methyl-5-thio-D-ribulose 1-phosphate  (cytoplasm)
   Genes: RHTO_04459
   Rhea 19989; KEGG R04420; MetaNetX MNXR101759
   Note: Included by getModelFromHomology

81. 5-methylthio-5-deoxy-D-ribulose 1-phosphate dehydratase
   S-methyl-5-thio-D-ribulose 1-phosphate → 5-(methylsulfanyl)-2,3-dioxopentyl phosphate + H2O  (cytoplasm)
   Genes: RHTO_00134
   Rhea 15549; KEGG R07392; MetaNetX MNXR125830
   Note: Included by getModelFromHomology

82. 5PP-IP5 pyrophosphorylation to 4,5-PP2-IP4, EC 2.7.4.21, 2.7.4.24
   5-diphospho-1D-myo-inositol pentakisphosphate + 2 H+ + phosphate ⇌ 4,5-bis(diphospho)-1D-myo-inositol tetrakisphosphate + H2O  (cytoplasm)
   Genes: RHTO_06799
   Note: Included by getModelFromHomology

83. 5PP-IP5 pyrophosphorylation to 5,6-PP2-IP4, EC 2.7.4.21, 2.7.4.24
   5-diphospho-1D-myo-inositol pentakisphosphate + 2 H+ + phosphate ⇌ 5,6-bis(diphospho)-1D-myo-inositol tetrakisphosphate + H2O  (cytoplasm)
   Genes: RHTO_06799
   Note: Included by getModelFromHomology

84. diphosphoinositol-1,3,4,6-tetrakisphosphate diphosphohydrolase, EC 3.6.1.52, 3.6.1.60
   5,6-bis(diphospho)-1D-myo-inositol tetrakisphosphate + 3 H2O → 6 H+ + myo-inositol 1,3,4,5,6-pentakisphosphate + 3 phosphate  (cytoplasm)
   Genes: RHTO_02997
   Note: Identified from homology, manual curation

85. 1D-myo-inositol 1,3,4,5,6-pentakisphosphate diffusion
   myo-inositol 1,3,4,5,6-pentakisphosphate [cytoplasm] ⇌ myo-inositol 1,3,4,5,6-pentakisphosphate [nucleus]
   Note: Modeling reaction required for intercellular transport, gene unknown

86. dihydroneopterin monophosphate dephosphorylase, EC 3.6.-.-
   7,8-dihydroneopterin 3'-phosphate + H2O → 7,8-dihydroneopterin + phosphate  (cytoplasm)
   Genes: RHTO_08050
   Rhea 25306; KEGG R04621; MetaNetX MNXR126238
   Note: Included by getModelFromHomology

87. dhnpt transport
   7,8-dihydroneopterin [cytoplasm] ⇌ 7,8-dihydroneopterin [mitochondrion]
   Note: Modeling reaction required for intercellular transport, gene unknown

88. ethyl acetate-hydrolyzing esterase, EC 3.1.-.-
   ethyl acetate + H2O → acetate + ethanol + H+  (cytoplasm)
   Genes: RHTO_02861
   MetaNetX MNXR121010
   Note: Identified from homology, manual curation

89. acetate transport
   acetate [cytoplasm] ⇌ acetate [extracellular]
   Genes: RHTO_07127
   Note: Included by getModelFromHomology

90. acetate transport
   acetate [cytoplasm] ⇌ acetate [nucleus]
   Note: Modeling reaction required for intercellular transport, gene unknown

91. ethanol transport
   ethanol [cytoplasm] ⇌ ethanol [extracellular]
   Note: Modeling reaction required for intercellular transport, gene unknown

92. ethanol transport, mitochondrial
   ethanol [cytoplasm] ⇌ ethanol [mitochondrion]
   Note: Modeling reaction required for intercellular transport, gene unknown

93. glutathione peroxidase, mitochondria
   2 glutathione + hydrogen peroxide ⇌ glutathione disulfide + 2 H2O  (mitochondrion)
   Genes: RHTO_04201
   Rhea 16833; KEGG R00274; MetaNetX MNXR100446
   Note: Included by getModelFromHomology

94. heme O monooxygenase, EC 1.18.1.6
   heme o + NADH + oxygen → H2O + heme a + NAD  (mitochondrion)
   Genes: (RHTO_04491 and RHTO_03202) or RHTO_06903
   MetaNetX MNXR100595
   Note: Included by getModelFromHomology

95. heme a transport
   heme a [mitochondrion] ⇌ heme a [cytoplasm]
   Note: Modeling reaction required for intercellular transport, gene unknown

96. hydrogen peroxide reductase (thioredoxin), EC 1.11.1.15
   hydrogen peroxide + TRX1 → 2 H2O + TRX1 disulphide  (mitochondrion)
   Genes: RHTO_06930 and RHTO_05321
   MetaNetX MNXR104815
   Note: Included by getModelFromHomology

97. isoamyl acetate-hydrolyzing esterase, EC 3.1.-.-
   H2O + isoamyl acetate → acetate + H+ + isoamylol  (cytoplasm)
   Genes: RHTO_02861
   MetaNetX MNXR95262
   Note: Identified from homology, manual curation

98. isoamyl alcohol transport
   isoamylol [cytoplasm] ⇌ isoamylol [extracellular]
   Note: Modeling reaction required for intercellular transport, gene unknown

99. isoamyl alcohol transport
   isoamylol [cytoplasm] ⇌ isoamylol [mitochondrion]
   Note: Modeling reaction required for intercellular transport, gene unknown

100. isobutyl acetate-hydrolyzing esterase, EC 3.1.-.-
   H2O + isobutyl acetate → acetate + H+ + isobutanol  (cytoplasm)
   Genes: RHTO_02861
   MetaNetX MNXR95263
   Note: Identified from homology, manual curation

101. isobutyl alcohol transport
   isobutanol [cytoplasm] ⇌ isobutanol [extracellular]
   Note: Modeling reaction required for intercellular transport, gene unknown

102. isobutyl alcohol transport
   isobutanol [cytoplasm] ⇌ isobutanol [mitochondrion]
   Note: Modeling reaction required for intercellular transport, gene unknown

103. L-asparaginase, EC 3.5.1.1
   H2O + L-asparagine → ammonium + L-aspartate  (extracellular)
   Genes: RHTO_01855 or RHTO_07901
   Rhea 21016; KEGG R00485; MetaNetX MNXR96056
   Note: Included by getModelFromHomology

104. lactaldehyde dehydrogenase
   (S)-lactaldehyde + H2O + NAD → (S)-lactate + 2 H+ + NADH  (cytoplasm)
   Genes: RHTO_03406
   Rhea 14277; KEGG R01446; MetaNetX MNXR101018
   Note: Included by getModelFromHomology

105. L-lactate transport
   (S)-lactate [cytoplasm] ⇌ (S)-lactate [mitochondrion]
   Genes: RHTO_06945
   Note: Identified from homology to Yarrowia lipolytica

106. leukotriene A4 hydrolase, EC 3.3.2.6
   H2O + leukotriene A4 ⇌ (5S,6S)-di-HETE  (cytoplasm)
   Genes: RHTO_07641
   Note: Included by getModelFromHomology

107. leukotriene A4 hydrolase, EC 3.3.2.6
   H2O + leukotriene A4 ⇌ (5S,6S)-di-HETE  (nucleus)
   Genes: RHTO_07641
   Note: Included by getModelFromHomology

108. leukotriene A4 hydrolase, EC 3.3.2.6
   H2O + leukotriene A4 ⇌ Delta(6)-trans,Delta(8)-cis-leukotriene B4  (cytoplasm)
   Genes: RHTO_07641
   Note: Included by getModelFromHomology

109. leukotriene A4 hydrolase, EC 3.3.2.6
   H2O + leukotriene A4 ⇌ Delta(6)-trans,Delta(8)-cis-leukotriene B4  (nucleus)
   Genes: RHTO_07641
   Note: Included by getModelFromHomology

110. leukotriene A4 hydrolase, EC 3.3.2.6
   H2O + leukotriene A4 ⇌ leukotriene B4  (cytoplasm)
   Genes: RHTO_07641
   Rhea 22324; KEGG R03057; MetaNetX MNXR107919
   Note: Included by getModelFromHomology

111. leukotriene A4 hydrolase, EC 3.3.2.6
   H2O + leukotriene A4 ⇌ leukotriene B4  (nucleus)
   Genes: RHTO_07641
   Rhea 22324; KEGG R03057; MetaNetX MNXR107919
   Note: Included by getModelFromHomology

112. NADH dehydrogenase, cytosolic/mitochondrial, EC 1.6.5.9
   H+ [cytoplasm] + NADH [cytoplasm] + ubiquinone-6 [mitochondrion] → NAD [cytoplasm] + ubiquinol-6 [mitochondrion]
   Genes: RHTO_00388 or RHTO_07075
   MetaNetX MNXR101868;MNXR101869
   Note: Included by getModelFromHomology

113. NADH:ubiquinone oxidoreductase, EC 1.6.5.9
   H+ + NADH + ubiquinone-6 → NAD + ubiquinol-6  (mitochondrion)
   Genes: RHTO_00388
   MetaNetX MNXR101868;MNXR101869
   Note: Included by getModelFromHomology

114. nucleoside diphosphatase, EC 3.6.1.42
   H2O + UDP → H+ + phosphate + UMP  (Golgi)
   Genes: RHTO_03994
   KEGG R00155; MetaNetX MNXR101931
   Note: Included by getModelFromHomology

115. nucleoside-diphosphatase (GDP), Golgi, EC 3.6.1.42
   GDP + H2O → GMP + H+ + phosphate  (Golgi)
   Genes: RHTO_03994
   Rhea 22156; KEGG R00328; MetaNetX MNXR101928
   Note: Included by getModelFromHomology

116. GDP-mannose antiport
   GDP-alpha-D-mannose [cytoplasm] + GMP [Golgi] → GDP-alpha-D-mannose [Golgi] + GMP [cytoplasm]
   Genes: RHTO_04948
   Note: Included by getModelFromHomology

117. GDP-alpha-D-mannose transport
   GDP-alpha-D-mannose [cytoplasm] ⇌ GDP-alpha-D-mannose [Golgi]
   Note: Modeling reaction required for intercellular transport, gene unknown

118. 5'-nucleotidase (GMP)
   GMP + H2O → guanosine + phosphate  (cytoplasm)
   Genes: RHTO_07849
   Rhea 27714; KEGG R01227; MetaNetX MNXR100381
   Note: Included by getModelFromHomology

119. guanosine transport
   guanosine [cytoplasm] → guanosine [mitochondrion]
   Note: Modeling reaction required for intercellular transport, gene unknown

120. RNA pseudoreaction
   0.0342 AMP + 0.0613 CMP + 0.0523 GMP + 0.0324 UMP → RNA  (cytoplasm)
   Note: Modeling reaction

121. taurcholate via ABC system
   ATP [cytoplasm] + H2O [cytoplasm] + taurocholic acid [cytoplasm] → ADP [cytoplasm] + H+ [cytoplasm] + phosphate [cytoplasm] + taurocholic acid [vacuole]
   Genes: RHTO_05437
   Note: Included by getModelFromHomology

122. (R)-mevalonate transport
   (R)-mevalonate [extracellular] ⇌ (R)-mevalonate [cytoplasm]
   Note: Modeling reaction required for intercellular transport, gene unknown

123. (R,R)-butanediol transport
   (R,R)-2,3-butanediol [cytoplasm] ⇌ (R,R)-2,3-butanediol [extracellular]
   Note: Modeling reaction required for intercellular transport, gene unknown

124. 4-aminobutyrate transport
   gamma-aminobutyrate [extracellular] + H+ [extracellular] → gamma-aminobutyrate [cytoplasm] + H+ [cytoplasm]
   Genes: RHTO_00393 or RHTO_00398 or RHTO_01344 or RHTO_01346 or RHTO_03793 or RHTO_07341 or RHTO_07915
   Note: Included by getModelFromHomology

125. 4-aminobutyrate transport
   gamma-aminobutyrate [cytoplasm] ⇌ gamma-aminobutyrate [mitochondrion]
   Note: Modeling reaction required for intercellular transport, gene unknown

126. 4-Aminobutyraldehyde:NAD+ oxidoreductase, EC 1.2.1.3
   4-aminobutanal + H2O + NADP(+) ⇌ gamma-aminobutyrate + 2 H+ + NADPH  (cytoplasm)
   Genes: RHTO0S_21e01882g
   Rhea 30803; KEGG R01986; MetaNetX MNXR94991
   Note: Included by getModelFromHomology

127. 5-aminolevulinate transport
   5-aminolevulinate [extracellular] + H+ [extracellular] → 5-aminolevulinate [cytoplasm] + H+ [cytoplasm]
   Genes: RHTO_05452
   Note: Identified from homology, manual curation

128. 5-aminolevulinate transport
   5-aminolevulinate [cytoplasm] ⇌ 5-aminolevulinate [mitochondrion]
   Note: Modeling reaction required for intercellular transport, gene unknown

129. 5-formyltetrahydrofolic acid transport
   5-formyltetrahydrofolic acid [extracellular] ⇌ 5-formyltetrahydrofolic acid [cytoplasm]
   Note: Modeling reaction required for intercellular transport, gene unknown

130. 5-formyltetrahydrofolate:10-formyltetrahydrofolate isomerase
   5-formyltetrahydrofolic acid + ATP + H2O → 10-formyl-THF + ADP + H+ + phosphate  (cytoplasm)
   Genes: RHTO_04964
   MetaNetX MNXR99671
   Note: Included by getModelFromHomology

131. 8-Amino-7-oxononanoate transport
   8-amino-7-oxononanoate [extracellular] + H+ [extracellular] ⇌ 8-amino-7-oxononanoate [cytoplasm] + H+ [cytoplasm]
   Genes: RHTO_05288
   Note: Included by getModelFromHomology

132. acetic ester transport
   ethyl acetate [cytoplasm] → ethyl acetate [extracellular]
   Note: Modeling reaction required for intercellular transport, gene unknown

133. adenine transport
   adenine [extracellular] + H+ [extracellular] → adenine [cytoplasm] + H+ [cytoplasm]
   Genes: RHTO_07997
   Note: Identified from homology to Yarrowia lipolytica

134. adenine transport
   adenine [cytoplasm] ⇌ adenine [mitochondrion]
   Note: Modeling reaction required for intercellular transport, gene unknown

135. adenosine transport
   adenosine [extracellular] + H+ [extracellular] → adenosine [cytoplasm] + H+ [cytoplasm]
   Genes: RHTO_06628
   Note: Included by getModelFromHomology

136. ADP/ATP transporter
   ADP [cytoplasm] + ATP [mitochondrion] ⇌ ADP [mitochondrion] + ATP [cytoplasm]
   Genes: RHTO_05106
   Note: Included by getModelFromHomology

137. ADP/ATP transporter
   ADP [peroxisome] + ATP [cytoplasm] + H+ [peroxisome] → ADP [cytoplasm] + ATP [peroxisome] + H+ [cytoplasm]
   Genes: RHTO_01206
   Note: Included by getModelFromHomology

138. allantoate uniport
   allantoate [extracellular] → allantoate [cytoplasm]
   Genes: RHTO_02354 or RHTO_02355
   Note: Included by getModelFromHomology

139. allantoin uniport
   allantoin [extracellular] → allantoin [cytoplasm]
   Genes: RHTO_01705
   Note: Included by getModelFromHomology

140. ammonia transport
   ammonium [extracellular] ⇌ ammonium [cytoplasm]
   Genes: RHTO_01680 or RHTO_01846
   Note: Included by getModelFromHomology

141. AMP/ATP transporter
   AMP [peroxisome] + ATP [cytoplasm] + H+ [peroxisome] → AMP [cytoplasm] + ATP [peroxisome] + H+ [cytoplasm]
   Genes: RHTO_01206
   Note: Included by getModelFromHomology

142. biotin uptake
   biotin [extracellular] + H+ [extracellular] → biotin [cytoplasm] + H+ [cytoplasm]
   Genes: RHTO_04753
   Note: Identified from homology, manual curation

143. coenzyme A transport
   CoA [cytoplasm] → CoA [mitochondrion]
   Genes: RHTO_00448
   Note: Included by getModelFromHomology

144. CTP transport
   CMP [mitochondrion] + CTP [cytoplasm] + H+ [cytoplasm] → CMP [cytoplasm] + CTP [mitochondrion] + H+ [mitochondrion]
   Genes: RHTO_04787
   Note: Included by getModelFromHomology

145. CTP transport, mitochondrion-mitochondrial membrane
   CTP [mitochondrion] ⇌ CTP [mitochondrial membrane]
   Note: Modeling reaction required for intercellular transport, gene unknown

146. CDP-diacylglycerol synthase (1-16:0, 2-18:1), mitochondrial membrane
   CTP + H+ + phosphatidate (1-16:0, 2-18:1) ⇌ diphosphate + CDP-diacylglycerol (1-16:0, 2-18:1)  (mitochondrial membrane)
   Genes: RHTO_01718

147. phosphatidylglycerolphosphate synthase (1-16:0, 2-18:1), mitochondrial membrane
   CDP-diacylglycerol (1-16:0, 2-18:1) + glycerol 3-phosphate → H+ + CMP + 3-(3-sn-phosphatidyl)-sn-glycerol 1-phosphate (1-16:0, 2-18:1)  (mitochondrial membrane)
   Genes: RHTO_04998

148. PGP phosphatase (1-16:0, 2-18:1), mitochondrial membrane
   3-(3-sn-phosphatidyl)-sn-glycerol 1-phosphate (1-16:0, 2-18:1) + H2O → phosphate + phosphatidylglycerol (1-16:0, 2-18:1)  (mitochondrial membrane)
   Genes: RHTO_07538

149. CL synthase (1-16:0, 2-18:1, 3-16:0, 4-18:1), mitochondrial membrane
   CDP-diacylglycerol (1-16:0, 2-18:1) + phosphatidylglycerol (1-16:0, 2-18:1) → H+ + CMP + cardiolipin (1-16:0, 2-18:1, 3-16:0, 4-18:1)  (mitochondrial membrane)
   Genes: RHTO_02172

150. CL (1-16:0, 2-18:1, 3-16:0, 4-18:1) phospholipase (1-position), mitochondrial membrane
   H2O + cardiolipin (1-16:0, 2-18:1, 3-16:0, 4-18:1) → H+ + palmitate + monolysocardiolipin (2-18:1, 3-16:0, 4-18:1)  (mitochondrial membrane)

151. palmitate transport, mitochondrial membrane-cytoplasm
   palmitate [mitochondrial membrane] ⇌ palmitate [cytoplasm]
   Note: Modeling reaction required for intercellular transport, gene unknown

152. fatty acid transport
   palmitate [cytoplasm] ⇌ palmitate [peroxisome]
   Note: Modeling reaction required for intercellular transport, gene unknown

153. fatty-acid--CoA ligase (palmitate), peroxisome
   ATP + CoA + palmitate → AMP + diphosphate + palmitoyl-CoA  (peroxisome)
   Genes: RHTO_04941 or RHTO_04957
   Rhea 30751; KEGG R01280; MetaNetX MNXR99153;MNXR102341

154. hexadecanoate (n-C16:0) transport
   palmitate [extracellular] ⇌ palmitate [cytoplasm]
   Note: Modeling reaction required for intercellular transport, gene unknown

155. palmitate transport, cytoplasm-ER membrane
   palmitate [cytoplasm] ⇌ palmitate [endoplasmic reticulum membrane]
   Note: Modeling reaction required for intercellular transport, gene unknown

156. fatty-acid--CoA ligase (palmitate), endoplasmic reticulum membrane
   CoA + ATP + palmitate → palmitoyl-CoA + AMP + diphosphate  (endoplasmic reticulum membrane)
   Genes: RHTO_00058 or RHTO_04350
   Rhea 30751; KEGG R01280; MetaNetX MNXR99153;MNXR102341

157. palmitoyl-CoA transport, cytoplasm-ER membrane
   palmitoyl-CoA [cytoplasm] ⇌ palmitoyl-CoA [endoplasmic reticulum membrane]
   Note: Modeling reaction required for intercellular transport, gene unknown

158. diacylglycerol acyltransferase (1-16:0, 2-18:1, 3-16:0), endoplasmic reticulum membrane
   palmitoyl-CoA + diglyceride (1-16:0, 2-18:1) → CoA + triglyceride (1-16:0, 2-18:1, 3-16:0)  (endoplasmic reticulum membrane)
   Genes: RHTO_00726 or RHTO_01962

159. TAG (1-16:0, 2-18:1, 3-16:0) transport, ER membrane-lipid particle
   triglyceride (1-16:0, 2-18:1, 3-16:0) [endoplasmic reticulum membrane] ⇌ triglyceride (1-16:0, 2-18:1, 3-16:0) [lipid particle]

160. TAG lipase (1-16:0, 2-18:1, 3-16:0), lipid particle
   triglyceride (1-16:0, 2-18:1, 3-16:0) + H2O → H+ + palmitate + diglyceride (1-16:0, 2-18:1)  (lipid particle)
   Genes: RHTO_00361

161. hexadecanoate (n-C16:0) transport, cytoplasm-lipid particle
   palmitate [cytoplasm] ⇌ palmitate [lipid particle]
   Note: Modeling reaction required for intercellular transport, gene unknown

162. fatty-acid--CoA ligase (palmitate), lipid particle
   CoA + ATP + palmitate → diphosphate + AMP + palmitoyl-CoA  (lipid particle)
   Genes: RHTO_00058 or RHTO_04350
   Rhea 30751; KEGG R01280; MetaNetX MNXR99153;MNXR102341

163. glycerol-3-phosphate acyltransferase (16:0), lipid particle
   glycerol 3-phosphate + palmitoyl-CoA → CoA + 1-acyl-sn-glycerol 3-phosphate (16:0)  (lipid particle)
   Genes: RHTO_04314
   MetaNetX MNXR141740

164. 1-acyl-sn-glycerol-3-phosphate acyltransferase (1-16:0, 2-18:1), lipid particle
   oleoyl-CoA + 1-acyl-sn-glycerol 3-phosphate (16:0) → CoA + phosphatidate (1-16:0, 2-18:1)  (lipid particle)
   Genes: RHTO_05332 or RHTO_06718

165. phosphatidate (1-16:0, 2-18:1) transport, ER membrane-lipid particle
   phosphatidate (1-16:0, 2-18:1) [endoplasmic reticulum membrane] ⇌ phosphatidate (1-16:0, 2-18:1) [lipid particle]

166. 1-acyl-sn-glycerol-3-phosphate acyltransferase (1-16:0, 2-18:2), lipid particle
   linoleoyl-CoA + 1-acyl-sn-glycerol 3-phosphate (16:0) → phosphatidate (1-16:0, 2-18:2) + CoA  (lipid particle)
   Genes: RHTO_05332 or RHTO_06718

167. phosphatidate (1-16:0, 2-18:2) transport, ER membrane-lipid particle
   phosphatidate (1-16:0, 2-18:2) [endoplasmic reticulum membrane] ⇌ phosphatidate (1-16:0, 2-18:2) [lipid particle]

168. 1-acyl-sn-glycerol-3-phosphate acyltransferase (1-16:0, 2-18:3), lipid particle
   linolenoyl-CoA + 1-acyl-sn-glycerol 3-phosphate (16:0) → phosphatidate (1-16:0, 2-18:3) + CoA  (lipid particle)
   Genes: RHTO_05332 or RHTO_06718

169. phosphatidate (1-16:0, 2-18:3) transport, ER membrane-lipid particle
   phosphatidate (1-16:0, 2-18:3) [endoplasmic reticulum membrane] ⇌ phosphatidate (1-16:0, 2-18:3) [lipid particle]

170. dihydroxyacetone phosphate acyltransferase (16:0), lipid particle
   dihydroxyacetone phosphate + palmitoyl-CoA → CoA + acylglycerone phosphate (16:0)  (lipid particle)
   Genes: RHTO_04314
   Rhea 40715; MetaNetX MNXR127626

171. acyl dhap reductase (16:0), lipid particle
   H+ + acylglycerone phosphate (16:0) + NADPH → 1-acyl-sn-glycerol 3-phosphate (16:0) + NADP(+)  (lipid particle)
   Genes: RHTO_03193
   KEGG R03357; MetaNetX MNXR139189